metannogen (qiqiguana/candor): Transport (part 5 of 14)
Organism: an organism or community that the file does not name
2235 reactions.
The model file names no subsystems; reactions are grouped by the subsystem or pathway that their identifiers have in BiGG, VMH, KEGG or MetaCyc, so a group may be only a fragment of its pathway.

- L_Serine [outside the cell] + L_Leucine [cytosol] <=> L_Serine [cytosol] + L_Leucine [outside the cell]. L_Serine@ext + L_Leucine@cyto <=> L_Serine@cyto + L_Leucine@ext, no gene assigned.
- L_Serine [outside the cell] + L_Leucine [cytosol] + Sodium [outside the cell] <=> L_Serine [cytosol] + L_Leucine [outside the cell] + Sodium [cytosol]. L_Serine@ext + L_Leucine@cyto + Sodium@ext <=> L_Serine@cyto + L_Leucine@ext + Sodium@cyto, no gene assigned.
- L_Leucine [outside the cell] + L_Serine [cytosol] + Sodium [outside the cell] <=> L_Leucine [cytosol] + L_Serine [outside the cell] + Sodium [cytosol]. L_Leucine@ext + L_Serine@cyto + Sodium@ext <=> L_Leucine@cyto + L_Serine@ext + Sodium@cyto, no gene assigned.
- L_Histidine [outside the cell] + L_Serine [cytosol] <=> L_Histidine [cytosol] + L_Serine [outside the cell]. L_Histidine@ext + L_Serine@cyto <=> L_Histidine@cyto + L_Serine@ext, no gene assigned.
- L_Serine [outside the cell] + Sodium [outside the cell] + L_Histidine [cytosol] <=> L_Serine [cytosol] + Sodium [cytosol] + L_Histidine [outside the cell]. L_Serine@ext + Sodium@ext + L_Histidine@cyto <=> L_Serine@cyto + Sodium@cyto + L_Histidine@ext, no gene assigned.
- L_Serine [outside the cell] + L_Proline [cytosol] <=> L_Serine [cytosol] + L_Proline [outside the cell]. L_Serine@ext + L_Proline@cyto <=> L_Serine@cyto + L_Proline@ext, no gene assigned.
- L_Proline [outside the cell] + L_Serine [cytosol] <=> L_Proline [cytosol] + L_Serine [outside the cell]. L_Proline@ext + L_Serine@cyto <=> L_Proline@cyto + L_Serine@ext, no gene assigned.
- L_Serine [outside the cell] + L_Proline [cytosol] <=> L_Serine [cytosol] + L_Proline [outside the cell]. L_Serine@ext + L_Proline@cyto <=> L_Serine@cyto + L_Proline@ext, no gene assigned.
- L_Serine [outside the cell] + L_Proline [cytosol] + Sodium [outside the cell] <=> L_Serine [cytosol] + L_Proline [outside the cell] + Sodium [cytosol]. L_Serine@ext + L_Proline@cyto + Sodium@ext <=> L_Serine@cyto + L_Proline@ext + Sodium@cyto, no gene assigned.
- L_Proline [outside the cell] + L_Serine [cytosol] + Sodium [outside the cell] <=> L_Proline [cytosol] + L_Serine [outside the cell] + Sodium [cytosol]. L_Proline@ext + L_Serine@cyto + Sodium@ext <=> L_Proline@cyto + L_Serine@ext + Sodium@cyto, no gene assigned.
- L_Serine [outside the cell] + L_Asparagine [cytosol] <=> L_Serine [cytosol] + L_Asparagine [outside the cell]. L_Serine@ext + L_Asparagine@cyto <=> L_Serine@cyto + L_Asparagine@ext, no gene assigned.
- L_Asparagine [outside the cell] + L_Serine [cytosol] <=> L_Asparagine [cytosol] + L_Serine [outside the cell]. L_Asparagine@ext + L_Serine@cyto <=> L_Asparagine@cyto + L_Serine@ext, no gene assigned.
- L_Serine [outside the cell] + L_Asparagine [cytosol] <=> L_Serine [cytosol] + L_Asparagine [outside the cell]. L_Serine@ext + L_Asparagine@cyto <=> L_Serine@cyto + L_Asparagine@ext, no gene assigned.
- L_Serine [outside the cell] + L_Asparagine [cytosol] + Sodium [outside the cell] <=> L_Serine [cytosol] + L_Asparagine [outside the cell] + Sodium [cytosol]. L_Serine@ext + L_Asparagine@cyto + Sodium@ext <=> L_Serine@cyto + L_Asparagine@ext + Sodium@cyto, no gene assigned.
- L_Asparagine [outside the cell] + L_Serine [cytosol] + Sodium [outside the cell] <=> L_Asparagine [cytosol] + L_Serine [outside the cell] + Sodium [cytosol]. L_Asparagine@ext + L_Serine@cyto + Sodium@ext <=> L_Asparagine@cyto + L_Serine@ext + Sodium@cyto, no gene assigned.
- L_Valine [outside the cell] + L_Serine [cytosol] <=> L_Valine [cytosol] + L_Serine [outside the cell]. L_Valine@ext + L_Serine@cyto <=> L_Valine@cyto + L_Serine@ext, no gene assigned.
- L_Serine [outside the cell] + L_Valine [cytosol] <=> L_Serine [cytosol] + L_Valine [outside the cell]. L_Serine@ext + L_Valine@cyto <=> L_Serine@cyto + L_Valine@ext, no gene assigned.
- L_Valine [outside the cell] + L_Serine [cytosol] <=> L_Valine [cytosol] + L_Serine [outside the cell]. L_Valine@ext + L_Serine@cyto <=> L_Valine@cyto + L_Serine@ext, no gene assigned.
- L_Serine [outside the cell] + L_Valine [cytosol] <=> L_Serine [cytosol] + L_Valine [outside the cell]. L_Serine@ext + L_Valine@cyto <=> L_Serine@cyto + L_Valine@ext, no gene assigned.
- L_Serine [outside the cell] + L_Valine [cytosol] + Sodium [outside the cell] <=> L_Serine [cytosol] + L_Valine [outside the cell] + Sodium [cytosol]. L_Serine@ext + L_Valine@cyto + Sodium@ext <=> L_Serine@cyto + L_Valine@ext + Sodium@cyto, no gene assigned.
- L_Valine [outside the cell] + L_Serine [cytosol] + Sodium [outside the cell] <=> L_Valine [cytosol] + L_Serine [outside the cell] + Sodium [cytosol]. L_Valine@ext + L_Serine@cyto + Sodium@ext <=> L_Valine@cyto + L_Serine@ext + Sodium@cyto, no gene assigned.
- L_Threonine [outside the cell] + L_Serine [cytosol] <=> L_Threonine [cytosol] + L_Serine [outside the cell]. L_Threonine@ext + L_Serine@cyto <=> L_Threonine@cyto + L_Serine@ext, no gene assigned.
- L_Serine [outside the cell] + L_Threonine [cytosol] <=> L_Serine [cytosol] + L_Threonine [outside the cell]. L_Serine@ext + L_Threonine@cyto <=> L_Serine@cyto + L_Threonine@ext, no gene assigned.
- L_Threonine [outside the cell] + L_Serine [cytosol] <=> L_Threonine [cytosol] + L_Serine [outside the cell]. L_Threonine@ext + L_Serine@cyto <=> L_Threonine@cyto + L_Serine@ext, no gene assigned.
- L_Serine [outside the cell] + L_Threonine [cytosol] <=> L_Serine [cytosol] + L_Threonine [outside the cell]. L_Serine@ext + L_Threonine@cyto <=> L_Serine@cyto + L_Threonine@ext, no gene assigned.
- L_Serine [outside the cell] + L_Threonine [cytosol] + Sodium [outside the cell] <=> L_Serine [cytosol] + L_Threonine [outside the cell] + Sodium [cytosol]. L_Serine@ext + L_Threonine@cyto + Sodium@ext <=> L_Serine@cyto + L_Threonine@ext + Sodium@cyto, no gene assigned.
- L_Threonine [outside the cell] + L_Serine [cytosol] + Sodium [outside the cell] <=> L_Threonine [cytosol] + L_Serine [outside the cell] + Sodium [cytosol]. L_Threonine@ext + L_Serine@cyto + Sodium@ext <=> L_Threonine@cyto + L_Serine@ext + Sodium@cyto, no gene assigned.
- L_Homoserine [outside the cell] + L_Serine [cytosol] <=> L_Homoserine [cytosol] + L_Serine [outside the cell]. L_Homoserine@ext + L_Serine@cyto <=> L_Homoserine@cyto + L_Serine@ext, no gene assigned.
- L_Serine [outside the cell] + L_Homoserine [cytosol] <=> L_Serine [cytosol] + L_Homoserine [outside the cell]. L_Serine@ext + L_Homoserine@cyto <=> L_Serine@cyto + L_Homoserine@ext, no gene assigned.
- L_Homoserine [outside the cell] + L_Serine [cytosol] <=> L_Homoserine [cytosol] + L_Serine [outside the cell]. L_Homoserine@ext + L_Serine@cyto <=> L_Homoserine@cyto + L_Serine@ext, no gene assigned.
- L_Serine [outside the cell] + L_Homoserine [cytosol] <=> L_Serine [cytosol] + L_Homoserine [outside the cell]. L_Serine@ext + L_Homoserine@cyto <=> L_Serine@cyto + L_Homoserine@ext, no gene assigned.
- L_Serine [outside the cell] + L_Homoserine [cytosol] + Sodium [outside the cell] <=> L_Serine [cytosol] + L_Homoserine [outside the cell] + Sodium [cytosol]. L_Serine@ext + L_Homoserine@cyto + Sodium@ext <=> L_Serine@cyto + L_Homoserine@ext + Sodium@cyto, no gene assigned.
- L_Homoserine [outside the cell] + L_Serine [cytosol] + Sodium [outside the cell] <=> L_Homoserine [cytosol] + L_Serine [outside the cell] + Sodium [cytosol]. L_Homoserine@ext + L_Serine@cyto + Sodium@ext <=> L_Homoserine@cyto + L_Serine@ext + Sodium@cyto, no gene assigned.
- L_Citrulline [outside the cell] + L_Serine [cytosol] <=> L_Citrulline [cytosol] + L_Serine [outside the cell]. L_Citrulline@ext + L_Serine@cyto <=> L_Citrulline@cyto + L_Serine@ext, no gene assigned.
- L_Serine [outside the cell] + Sodium [outside the cell] + L_Citrulline [cytosol] <=> L_Serine [cytosol] + Sodium [cytosol] + L_Citrulline [outside the cell]. L_Serine@ext + Sodium@ext + L_Citrulline@cyto <=> L_Serine@cyto + Sodium@cyto + L_Citrulline@ext, no gene assigned.
- L_Isoleucine [outside the cell] + L_Serine [cytosol] <=> L_Isoleucine [cytosol] + L_Serine [outside the cell]. L_Isoleucine@ext + L_Serine@cyto <=> L_Isoleucine@cyto + L_Serine@ext, no gene assigned.
- L_Serine [outside the cell] + L_Isoleucine [cytosol] <=> L_Serine [cytosol] + L_Isoleucine [outside the cell]. L_Serine@ext + L_Isoleucine@cyto <=> L_Serine@cyto + L_Isoleucine@ext, no gene assigned.
- L_Serine [outside the cell] + L_Isoleucine [cytosol] + Sodium [outside the cell] <=> L_Serine [cytosol] + L_Isoleucine [outside the cell] + Sodium [cytosol]. L_Serine@ext + L_Isoleucine@cyto + Sodium@ext <=> L_Serine@cyto + L_Isoleucine@ext + Sodium@cyto, no gene assigned.
- L_Isoleucine [outside the cell] + L_Serine [cytosol] + Sodium [outside the cell] <=> L_Isoleucine [cytosol] + L_Serine [outside the cell] + Sodium [cytosol]. L_Isoleucine@ext + L_Serine@cyto + Sodium@ext <=> L_Isoleucine@cyto + L_Serine@ext + Sodium@cyto, no gene assigned.
- L_Methionine [outside the cell] + L_Isoleucine [cytosol] <=> L_Methionine [cytosol] + L_Isoleucine [outside the cell]. L_Methionine@ext + L_Isoleucine@cyto <=> L_Methionine@cyto + L_Isoleucine@ext, no gene assigned.
- L_Methionine [outside the cell] <=> L_Methionine [cytosol]. L_Methionine@ext <=> L_Methionine@cyto, no gene assigned.
- L_Methionine [lysosome] <=> L_Methionine [cytosol]. L_Methionine@A <=> L_Methionine@B, no gene assigned.
- L_Methionine [cytosol] => L_Methionine [mitochondrium]. L_Methionine@A __> L_Methionine@B, no gene assigned.
- L_Methionine [outside the cell] + L_Methionine [cytosol] + Sodium [outside the cell] <=> L_Methionine [cytosol] + L_Methionine [outside the cell] + Sodium [cytosol]. L_Methionine@ext + L_Methionine@cyto + Sodium@ext <=> L_Methionine@cyto + L_Methionine@ext + Sodium@cyto, no gene assigned.
- L_Methionine [cytosol] + Sodium [cytosol] <=> L_Methionine [outside the cell] + Sodium [outside the cell]. L_Methionine@A + Sodium@A <=> L_Methionine@B + Sodium@B, no gene assigned.
- L_Methionine [outside the cell] + Sodium [outside the cell] <=> L_Methionine [cytosol] + Sodium [cytosol]. L_Methionine@ext + Sodium@ext <=> L_Methionine@cyto + Sodium@cyto, no gene assigned.
- L_Ornithine [outside the cell] + L_Methionine [cytosol] <=> L_Ornithine [cytosol] + L_Methionine [outside the cell]. L_Ornithine@ext + L_Methionine@cyto <=> L_Ornithine@cyto + L_Methionine@ext, no gene assigned.
- L_Methionine [outside the cell] + Sodium [outside the cell] + L_Ornithine [cytosol] <=> L_Methionine [cytosol] + Sodium [cytosol] + L_Ornithine [outside the cell]. L_Methionine@ext + Sodium@ext + L_Ornithine@cyto <=> L_Methionine@cyto + Sodium@cyto + L_Ornithine@ext, no gene assigned.
- L_Tryptophan [outside the cell] + L_Methionine [cytosol] <=> L_Tryptophan [cytosol] + L_Methionine [outside the cell]. L_Tryptophan@ext + L_Methionine@cyto <=> L_Tryptophan@cyto + L_Methionine@ext, no gene assigned.
- L_Methionine [outside the cell] + L_Tryptophan [cytosol] <=> L_Methionine [cytosol] + L_Tryptophan [outside the cell]. L_Methionine@ext + L_Tryptophan@cyto <=> L_Methionine@cyto + L_Tryptophan@ext, no gene assigned.
- L_Tryptophan [outside the cell] + L_Methionine [cytosol] <=> L_Tryptophan [cytosol] + L_Methionine [outside the cell]. L_Tryptophan@ext + L_Methionine@cyto <=> L_Tryptophan@cyto + L_Methionine@ext, no gene assigned.
- L_Methionine [outside the cell] + L_Tryptophan [cytosol] + Sodium [outside the cell] <=> L_Methionine [cytosol] + L_Tryptophan [outside the cell] + Sodium [cytosol]. L_Methionine@ext + L_Tryptophan@cyto + Sodium@ext <=> L_Methionine@cyto + L_Tryptophan@ext + Sodium@cyto, no gene assigned.
- L_Tryptophan [outside the cell] + L_Methionine [cytosol] + Sodium [outside the cell] <=> L_Tryptophan [cytosol] + L_Methionine [outside the cell] + Sodium [cytosol]. L_Tryptophan@ext + L_Methionine@cyto + Sodium@ext <=> L_Tryptophan@cyto + L_Methionine@ext + Sodium@cyto, no gene assigned.
- L_Phenylalanine [outside the cell] + L_Methionine [cytosol] <=> L_Phenylalanine [cytosol] + L_Methionine [outside the cell]. L_Phenylalanine@ext + L_Methionine@cyto <=> L_Phenylalanine@cyto + L_Methionine@ext, no gene assigned.
- L_Methionine [outside the cell] + L_Phenylalanine [cytosol] <=> L_Methionine [cytosol] + L_Phenylalanine [outside the cell]. L_Methionine@ext + L_Phenylalanine@cyto <=> L_Methionine@cyto + L_Phenylalanine@ext, no gene assigned.
- L_Phenylalanine [outside the cell] + L_Methionine [cytosol] <=> L_Phenylalanine [cytosol] + L_Methionine [outside the cell]. L_Phenylalanine@ext + L_Methionine@cyto <=> L_Phenylalanine@cyto + L_Methionine@ext, no gene assigned.
- L_Methionine [outside the cell] + L_Phenylalanine [cytosol] + Sodium [outside the cell] <=> L_Methionine [cytosol] + L_Phenylalanine [outside the cell] + Sodium [cytosol]. L_Methionine@ext + L_Phenylalanine@cyto + Sodium@ext <=> L_Methionine@cyto + L_Phenylalanine@ext + Sodium@cyto, no gene assigned.
- L_Phenylalanine [outside the cell] + L_Methionine [cytosol] + Sodium [outside the cell] <=> L_Phenylalanine [cytosol] + L_Methionine [outside the cell] + Sodium [cytosol]. L_Phenylalanine@ext + L_Methionine@cyto + Sodium@ext <=> L_Phenylalanine@cyto + L_Methionine@ext + Sodium@cyto, no gene assigned.
- L_Tyrosine [outside the cell] + L_Methionine [cytosol] <=> L_Tyrosine [cytosol] + L_Methionine [outside the cell]. L_Tyrosine@ext + L_Methionine@cyto <=> L_Tyrosine@cyto + L_Methionine@ext, no gene assigned.
- L_Methionine [outside the cell] + L_Tyrosine [cytosol] <=> L_Methionine [cytosol] + L_Tyrosine [outside the cell]. L_Methionine@ext + L_Tyrosine@cyto <=> L_Methionine@cyto + L_Tyrosine@ext, no gene assigned.
- L_Tyrosine [outside the cell] + L_Methionine [cytosol] <=> L_Tyrosine [cytosol] + L_Methionine [outside the cell]. L_Tyrosine@ext + L_Methionine@cyto <=> L_Tyrosine@cyto + L_Methionine@ext, no gene assigned.
- L_Methionine [outside the cell] + L_Tyrosine [cytosol] + Sodium [outside the cell] <=> L_Methionine [cytosol] + L_Tyrosine [outside the cell] + Sodium [cytosol]. L_Methionine@ext + L_Tyrosine@cyto + Sodium@ext <=> L_Methionine@cyto + L_Tyrosine@ext + Sodium@cyto, no gene assigned.
- L_Tyrosine [outside the cell] + L_Methionine [cytosol] + Sodium [outside the cell] <=> L_Tyrosine [cytosol] + L_Methionine [outside the cell] + Sodium [cytosol]. L_Tyrosine@ext + L_Methionine@cyto + Sodium@ext <=> L_Tyrosine@cyto + L_Methionine@ext + Sodium@cyto, no gene assigned.
- L_Methionine [outside the cell] + L_Cysteine [cytosol] <=> L_Methionine [cytosol] + L_Cysteine [outside the cell]. L_Methionine@ext + L_Cysteine@cyto <=> L_Methionine@cyto + L_Cysteine@ext, no gene assigned.
- L_Cysteine [outside the cell] + L_Methionine [cytosol] <=> L_Cysteine [cytosol] + L_Methionine [outside the cell]. L_Cysteine@ext + L_Methionine@cyto <=> L_Cysteine@cyto + L_Methionine@ext, no gene assigned.
- L_Methionine [outside the cell] + L_Cysteine [cytosol] <=> L_Methionine [cytosol] + L_Cysteine [outside the cell]. L_Methionine@ext + L_Cysteine@cyto <=> L_Methionine@cyto + L_Cysteine@ext, no gene assigned.
- L_Cysteine [outside the cell] + L_Methionine [cytosol] <=> L_Cysteine [cytosol] + L_Methionine [outside the cell]. L_Cysteine@ext + L_Methionine@cyto <=> L_Cysteine@cyto + L_Methionine@ext, no gene assigned.
- L_Methionine [outside the cell] + L_Cysteine [cytosol] + Sodium [outside the cell] <=> L_Methionine [cytosol] + L_Cysteine [outside the cell] + Sodium [cytosol]. L_Methionine@ext + L_Cysteine@cyto + Sodium@ext <=> L_Methionine@cyto + L_Cysteine@ext + Sodium@cyto, no gene assigned.
- L_Cysteine [outside the cell] + L_Methionine [cytosol] + Sodium [outside the cell] <=> L_Cysteine [cytosol] + L_Methionine [outside the cell] + Sodium [cytosol]. L_Cysteine@ext + L_Methionine@cyto + Sodium@ext <=> L_Cysteine@cyto + L_Methionine@ext + Sodium@cyto, no gene assigned.
- L_Methionine [outside the cell] + L_Leucine [cytosol] <=> L_Methionine [cytosol] + L_Leucine [outside the cell]. L_Methionine@ext + L_Leucine@cyto <=> L_Methionine@cyto + L_Leucine@ext, no gene assigned.
- L_Leucine [outside the cell] + L_Methionine [cytosol] <=> L_Leucine [cytosol] + L_Methionine [outside the cell]. L_Leucine@ext + L_Methionine@cyto <=> L_Leucine@cyto + L_Methionine@ext, no gene assigned.
- L_Methionine [outside the cell] + L_Leucine [cytosol] <=> L_Methionine [cytosol] + L_Leucine [outside the cell]. L_Methionine@ext + L_Leucine@cyto <=> L_Methionine@cyto + L_Leucine@ext, no gene assigned.
- L_Methionine [outside the cell] + L_Leucine [cytosol] + Sodium [outside the cell] <=> L_Methionine [cytosol] + L_Leucine [outside the cell] + Sodium [cytosol]. L_Methionine@ext + L_Leucine@cyto + Sodium@ext <=> L_Methionine@cyto + L_Leucine@ext + Sodium@cyto, no gene assigned.
- L_Leucine [outside the cell] + L_Methionine [cytosol] + Sodium [outside the cell] <=> L_Leucine [cytosol] + L_Methionine [outside the cell] + Sodium [cytosol]. L_Leucine@ext + L_Methionine@cyto + Sodium@ext <=> L_Leucine@cyto + L_Methionine@ext + Sodium@cyto, no gene assigned.
- L_Histidine [outside the cell] + L_Methionine [cytosol] <=> L_Histidine [cytosol] + L_Methionine [outside the cell]. L_Histidine@ext + L_Methionine@cyto <=> L_Histidine@cyto + L_Methionine@ext, no gene assigned.
- L_Methionine [outside the cell] + Sodium [outside the cell] + L_Histidine [cytosol] <=> L_Methionine [cytosol] + Sodium [cytosol] + L_Histidine [outside the cell]. L_Methionine@ext + Sodium@ext + L_Histidine@cyto <=> L_Methionine@cyto + Sodium@cyto + L_Histidine@ext, no gene assigned.
- L_Proline [outside the cell] + L_Methionine [cytosol] <=> L_Proline [cytosol] + L_Methionine [outside the cell]. L_Proline@ext + L_Methionine@cyto <=> L_Proline@cyto + L_Methionine@ext, no gene assigned.
- L_Methionine [outside the cell] + L_Proline [cytosol] <=> L_Methionine [cytosol] + L_Proline [outside the cell]. L_Methionine@ext + L_Proline@cyto <=> L_Methionine@cyto + L_Proline@ext, no gene assigned.
- L_Proline [outside the cell] + L_Methionine [cytosol] <=> L_Proline [cytosol] + L_Methionine [outside the cell]. L_Proline@ext + L_Methionine@cyto <=> L_Proline@cyto + L_Methionine@ext, no gene assigned.
- L_Methionine [outside the cell] + L_Proline [cytosol] + Sodium [outside the cell] <=> L_Methionine [cytosol] + L_Proline [outside the cell] + Sodium [cytosol]. L_Methionine@ext + L_Proline@cyto + Sodium@ext <=> L_Methionine@cyto + L_Proline@ext + Sodium@cyto, no gene assigned.
- L_Proline [outside the cell] + L_Methionine [cytosol] + Sodium [outside the cell] <=> L_Proline [cytosol] + L_Methionine [outside the cell] + Sodium [cytosol]. L_Proline@ext + L_Methionine@cyto + Sodium@ext <=> L_Proline@cyto + L_Methionine@ext + Sodium@cyto, no gene assigned.
- L_Methionine [outside the cell] + L_Asparagine [cytosol] <=> L_Methionine [cytosol] + L_Asparagine [outside the cell]. L_Methionine@ext + L_Asparagine@cyto <=> L_Methionine@cyto + L_Asparagine@ext, no gene assigned.
- L_Asparagine [outside the cell] + L_Methionine [cytosol] <=> L_Asparagine [cytosol] + L_Methionine [outside the cell]. L_Asparagine@ext + L_Methionine@cyto <=> L_Asparagine@cyto + L_Methionine@ext, no gene assigned.
- L_Methionine [outside the cell] + L_Asparagine [cytosol] <=> L_Methionine [cytosol] + L_Asparagine [outside the cell]. L_Methionine@ext + L_Asparagine@cyto <=> L_Methionine@cyto + L_Asparagine@ext, no gene assigned.
- L_Asparagine [outside the cell] + L_Methionine [cytosol] <=> L_Asparagine [cytosol] + L_Methionine [outside the cell]. L_Asparagine@ext + L_Methionine@cyto <=> L_Asparagine@cyto + L_Methionine@ext, no gene assigned.
- L_Methionine [outside the cell] + L_Asparagine [cytosol] + Sodium [outside the cell] <=> L_Methionine [cytosol] + L_Asparagine [outside the cell] + Sodium [cytosol]. L_Methionine@ext + L_Asparagine@cyto + Sodium@ext <=> L_Methionine@cyto + L_Asparagine@ext + Sodium@cyto, no gene assigned.
- L_Asparagine [outside the cell] + L_Methionine [cytosol] + Sodium [outside the cell] <=> L_Asparagine [cytosol] + L_Methionine [outside the cell] + Sodium [cytosol]. L_Asparagine@ext + L_Methionine@cyto + Sodium@ext <=> L_Asparagine@cyto + L_Methionine@ext + Sodium@cyto, no gene assigned.
- L_Valine [outside the cell] + L_Methionine [cytosol] <=> L_Valine [cytosol] + L_Methionine [outside the cell]. L_Valine@ext + L_Methionine@cyto <=> L_Valine@cyto + L_Methionine@ext, no gene assigned.
- L_Methionine [outside the cell] + L_Valine [cytosol] <=> L_Methionine [cytosol] + L_Valine [outside the cell]. L_Methionine@ext + L_Valine@cyto <=> L_Methionine@cyto + L_Valine@ext, no gene assigned.
- L_Valine [outside the cell] + L_Methionine [cytosol] <=> L_Valine [cytosol] + L_Methionine [outside the cell]. L_Valine@ext + L_Methionine@cyto <=> L_Valine@cyto + L_Methionine@ext, no gene assigned.
- L_Methionine [outside the cell] + L_Valine [cytosol] + Sodium [outside the cell] <=> L_Methionine [cytosol] + L_Valine [outside the cell] + Sodium [cytosol]. L_Methionine@ext + L_Valine@cyto + Sodium@ext <=> L_Methionine@cyto + L_Valine@ext + Sodium@cyto, no gene assigned.
- L_Valine [outside the cell] + L_Methionine [cytosol] + Sodium [outside the cell] <=> L_Valine [cytosol] + L_Methionine [outside the cell] + Sodium [cytosol]. L_Valine@ext + L_Methionine@cyto + Sodium@ext <=> L_Valine@cyto + L_Methionine@ext + Sodium@cyto, no gene assigned.
- L_Threonine [outside the cell] + L_Methionine [cytosol] <=> L_Threonine [cytosol] + L_Methionine [outside the cell]. L_Threonine@ext + L_Methionine@cyto <=> L_Threonine@cyto + L_Methionine@ext, no gene assigned.
- L_Methionine [outside the cell] + L_Threonine [cytosol] <=> L_Methionine [cytosol] + L_Threonine [outside the cell]. L_Methionine@ext + L_Threonine@cyto <=> L_Methionine@cyto + L_Threonine@ext, no gene assigned.
- L_Threonine [outside the cell] + L_Methionine [cytosol] <=> L_Threonine [cytosol] + L_Methionine [outside the cell]. L_Threonine@ext + L_Methionine@cyto <=> L_Threonine@cyto + L_Methionine@ext, no gene assigned.
- L_Methionine [outside the cell] + L_Threonine [cytosol] <=> L_Methionine [cytosol] + L_Threonine [outside the cell]. L_Methionine@ext + L_Threonine@cyto <=> L_Methionine@cyto + L_Threonine@ext, no gene assigned.
- L_Methionine [outside the cell] + L_Threonine [cytosol] + Sodium [outside the cell] <=> L_Methionine [cytosol] + L_Threonine [outside the cell] + Sodium [cytosol]. L_Methionine@ext + L_Threonine@cyto + Sodium@ext <=> L_Methionine@cyto + L_Threonine@ext + Sodium@cyto, no gene assigned.
- L_Threonine [outside the cell] + L_Methionine [cytosol] + Sodium [outside the cell] <=> L_Threonine [cytosol] + L_Methionine [outside the cell] + Sodium [cytosol]. L_Threonine@ext + L_Methionine@cyto + Sodium@ext <=> L_Threonine@cyto + L_Methionine@ext + Sodium@cyto, no gene assigned.
- L_Homoserine [outside the cell] + L_Methionine [cytosol] <=> L_Homoserine [cytosol] + L_Methionine [outside the cell]. L_Homoserine@ext + L_Methionine@cyto <=> L_Homoserine@cyto + L_Methionine@ext, no gene assigned.
- L_Methionine [outside the cell] + L_Homoserine [cytosol] <=> L_Methionine [cytosol] + L_Homoserine [outside the cell]. L_Methionine@ext + L_Homoserine@cyto <=> L_Methionine@cyto + L_Homoserine@ext, no gene assigned.
- L_Homoserine [outside the cell] + L_Methionine [cytosol] <=> L_Homoserine [cytosol] + L_Methionine [outside the cell]. L_Homoserine@ext + L_Methionine@cyto <=> L_Homoserine@cyto + L_Methionine@ext, no gene assigned.
- L_Methionine [outside the cell] + L_Homoserine [cytosol] + Sodium [outside the cell] <=> L_Methionine [cytosol] + L_Homoserine [outside the cell] + Sodium [cytosol]. L_Methionine@ext + L_Homoserine@cyto + Sodium@ext <=> L_Methionine@cyto + L_Homoserine@ext + Sodium@cyto, no gene assigned.
- L_Homoserine [outside the cell] + L_Methionine [cytosol] + Sodium [outside the cell] <=> L_Homoserine [cytosol] + L_Methionine [outside the cell] + Sodium [cytosol]. L_Homoserine@ext + L_Methionine@cyto + Sodium@ext <=> L_Homoserine@cyto + L_Methionine@ext + Sodium@cyto, no gene assigned.
- L_Citrulline [outside the cell] + L_Methionine [cytosol] <=> L_Citrulline [cytosol] + L_Methionine [outside the cell]. L_Citrulline@ext + L_Methionine@cyto <=> L_Citrulline@cyto + L_Methionine@ext, no gene assigned.
- L_Methionine [outside the cell] + Sodium [outside the cell] + L_Citrulline [cytosol] <=> L_Methionine [cytosol] + Sodium [cytosol] + L_Citrulline [outside the cell]. L_Methionine@ext + Sodium@ext + L_Citrulline@cyto <=> L_Methionine@cyto + Sodium@cyto + L_Citrulline@ext, no gene assigned.
- L_Isoleucine [outside the cell] + L_Methionine [cytosol] <=> L_Isoleucine [cytosol] + L_Methionine [outside the cell]. L_Isoleucine@ext + L_Methionine@cyto <=> L_Isoleucine@cyto + L_Methionine@ext, no gene assigned.
- L_Methionine [outside the cell] + L_Isoleucine [cytosol] <=> L_Methionine [cytosol] + L_Isoleucine [outside the cell]. L_Methionine@ext + L_Isoleucine@cyto <=> L_Methionine@cyto + L_Isoleucine@ext, no gene assigned.
- L_Isoleucine [outside the cell] + L_Methionine [cytosol] <=> L_Isoleucine [cytosol] + L_Methionine [outside the cell]. L_Isoleucine@ext + L_Methionine@cyto <=> L_Isoleucine@cyto + L_Methionine@ext, no gene assigned.
- L_Methionine [outside the cell] + L_Isoleucine [cytosol] + Sodium [outside the cell] <=> L_Methionine [cytosol] + L_Isoleucine [outside the cell] + Sodium [cytosol]. L_Methionine@ext + L_Isoleucine@cyto + Sodium@ext <=> L_Methionine@cyto + L_Isoleucine@ext + Sodium@cyto, no gene assigned.
- L_Isoleucine [outside the cell] + L_Methionine [cytosol] + Sodium [outside the cell] <=> L_Isoleucine [cytosol] + L_Methionine [outside the cell] + Sodium [cytosol]. L_Isoleucine@ext + L_Methionine@cyto + Sodium@ext <=> L_Isoleucine@cyto + L_Methionine@ext + Sodium@cyto, no gene assigned.
- L_Ornithine [outside the cell] + L_Isoleucine [cytosol] <=> L_Ornithine [cytosol] + L_Isoleucine [outside the cell]. L_Ornithine@ext + L_Isoleucine@cyto <=> L_Ornithine@cyto + L_Isoleucine@ext, no gene assigned.
- L_Ornithine [outside the cell] <=> L_Ornithine [cytosol]. L_Ornithine@ext <=> L_Ornithine@cyto, no gene assigned.
- L_Ornithine [cytosol] <=> L_Ornithine [microsome]. L_Ornithine@A <=> L_Ornithine@B, no gene assigned.
- L_Ornithine [cytosol] + L_Ornithine [mitochondrium] + H+_PG [mitochondrium] <=> L_Ornithine [mitochondrium] + L_Ornithine [cytosol] + H+_PG [cytosol]. L_Ornithine@cyto + L_Ornithine@mitoMx + H+_PG_@mitoMx <=> L_Ornithine@mitoMx + L_Ornithine@cyto + H+_PG_@cyto, no gene assigned.
- L_Ornithine [cytosol] + H+_PG [mitochondrium] <=> L_Ornithine [mitochondrium] + H+_PG [cytosol]. L_Ornithine@cyto + H+_PG_@mitoMx <=> L_Ornithine@mitoMx + H+_PG_@cyto, no gene assigned.
- L_Histidine [cytosol] + L_Ornithine [mitochondrium] + H+_PG [mitochondrium] <=> L_Histidine [mitochondrium] + L_Ornithine [cytosol] + H+_PG [cytosol]. L_Histidine@cyto + L_Ornithine@mitoMx + H+_PG_@mitoMx <=> L_Histidine@mitoMx + L_Ornithine@cyto + H+_PG_@cyto, no gene assigned.
- L_Ornithine [outside the cell] + L_Tryptophan [cytosol] <=> L_Ornithine [cytosol] + L_Tryptophan [outside the cell]. L_Ornithine@ext + L_Tryptophan@cyto <=> L_Ornithine@cyto + L_Tryptophan@ext, no gene assigned.
- L_Tryptophan [outside the cell] + Sodium [outside the cell] + L_Ornithine [cytosol] <=> L_Tryptophan [cytosol] + Sodium [cytosol] + L_Ornithine [outside the cell]. L_Tryptophan@ext + Sodium@ext + L_Ornithine@cyto <=> L_Tryptophan@cyto + Sodium@cyto + L_Ornithine@ext, no gene assigned.
- L_Ornithine [outside the cell] + L_Phenylalanine [cytosol] <=> L_Ornithine [cytosol] + L_Phenylalanine [outside the cell]. L_Ornithine@ext + L_Phenylalanine@cyto <=> L_Ornithine@cyto + L_Phenylalanine@ext, no gene assigned.
- L_Phenylalanine [outside the cell] + Sodium [outside the cell] + L_Ornithine [cytosol] <=> L_Phenylalanine [cytosol] + Sodium [cytosol] + L_Ornithine [outside the cell]. L_Phenylalanine@ext + Sodium@ext + L_Ornithine@cyto <=> L_Phenylalanine@cyto + Sodium@cyto + L_Ornithine@ext, no gene assigned.
- L_Ornithine [outside the cell] + L_Tyrosine [cytosol] <=> L_Ornithine [cytosol] + L_Tyrosine [outside the cell]. L_Ornithine@ext + L_Tyrosine@cyto <=> L_Ornithine@cyto + L_Tyrosine@ext, no gene assigned.
- L_Ornithine [cytosol] + L_Histidine [mitochondrium] + H+_PG [mitochondrium] <=> L_Ornithine [mitochondrium] + L_Histidine [cytosol] + H+_PG [cytosol]. L_Ornithine@cyto + L_Histidine@mitoMx + H+_PG_@mitoMx <=> L_Ornithine@mitoMx + L_Histidine@cyto + H+_PG_@cyto, no gene assigned.
- L_Citrulline [cytosol] + L_Ornithine [mitochondrium] + H+_PG [mitochondrium] <=> L_Citrulline [mitochondrium] + L_Ornithine [cytosol] + H+_PG [cytosol]. L_Citrulline@cyto + L_Ornithine@mitoMx + H+_PG_@mitoMx <=> L_Citrulline@mitoMx + L_Ornithine@cyto + H+_PG_@cyto, no gene assigned.
- L_Ornithine [cytosol] + L_Citrulline [mitochondrium] + H+_PG [mitochondrium] <=> L_Ornithine [mitochondrium] + L_Citrulline [cytosol] + H+_PG [cytosol]. L_Ornithine@cyto + L_Citrulline@mitoMx + H+_PG_@mitoMx <=> L_Ornithine@mitoMx + L_Citrulline@cyto + H+_PG_@cyto, no gene assigned.
- L_Citrulline [cytosol] + L_Ornithine [mitochondrium] <=> L_Citrulline [mitochondrium] + L_Ornithine [cytosol]. L_Citrulline@A + L_Ornithine@B <=> L_Citrulline@B + L_Ornithine@A, no gene assigned.
- L_Tyrosine [outside the cell] + Sodium [outside the cell] + L_Ornithine [cytosol] <=> L_Tyrosine [cytosol] + Sodium [cytosol] + L_Ornithine [outside the cell]. L_Tyrosine@ext + Sodium@ext + L_Ornithine@cyto <=> L_Tyrosine@cyto + Sodium@cyto + L_Ornithine@ext, no gene assigned.
- L_Ornithine [outside the cell] + L_Cysteine [cytosol] <=> L_Ornithine [cytosol] + L_Cysteine [outside the cell]. L_Ornithine@ext + L_Cysteine@cyto <=> L_Ornithine@cyto + L_Cysteine@ext, no gene assigned.
- L_Cysteine [outside the cell] + Sodium [outside the cell] + L_Ornithine [cytosol] <=> L_Cysteine [cytosol] + Sodium [cytosol] + L_Ornithine [outside the cell]. L_Cysteine@ext + Sodium@ext + L_Ornithine@cyto <=> L_Cysteine@cyto + Sodium@cyto + L_Ornithine@ext, no gene assigned.
- L_Ornithine [outside the cell] + L_Leucine [cytosol] <=> L_Ornithine [cytosol] + L_Leucine [outside the cell]. L_Ornithine@ext + L_Leucine@cyto <=> L_Ornithine@cyto + L_Leucine@ext, no gene assigned.
- L_Leucine [outside the cell] + Sodium [outside the cell] + L_Ornithine [cytosol] <=> L_Leucine [cytosol] + Sodium [cytosol] + L_Ornithine [outside the cell]. L_Leucine@ext + Sodium@ext + L_Ornithine@cyto <=> L_Leucine@cyto + Sodium@cyto + L_Ornithine@ext, no gene assigned.
- L_Histidine [outside the cell] + L_Ornithine [cytosol] <=> L_Histidine [cytosol] + L_Ornithine [outside the cell]. L_Histidine@ext + L_Ornithine@cyto <=> L_Histidine@cyto + L_Ornithine@ext, no gene assigned.
- L_Ornithine [outside the cell] + L_Histidine [cytosol] <=> L_Ornithine [cytosol] + L_Histidine [outside the cell]. L_Ornithine@ext + L_Histidine@cyto <=> L_Ornithine@cyto + L_Histidine@ext, no gene assigned.
- L_Histidine [outside the cell] + L_Ornithine [cytosol] <=> L_Histidine [cytosol] + L_Ornithine [outside the cell]. L_Histidine@ext + L_Ornithine@cyto <=> L_Histidine@cyto + L_Ornithine@ext, no gene assigned.
- L_Ornithine [outside the cell] + L_Histidine [cytosol] <=> L_Ornithine [cytosol] + L_Histidine [outside the cell]. L_Ornithine@ext + L_Histidine@cyto <=> L_Ornithine@cyto + L_Histidine@ext, no gene assigned.
- L_Ornithine [outside the cell] + L_Proline [cytosol] <=> L_Ornithine [cytosol] + L_Proline [outside the cell]. L_Ornithine@ext + L_Proline@cyto <=> L_Ornithine@cyto + L_Proline@ext, no gene assigned.
- L_Proline [outside the cell] + Sodium [outside the cell] + L_Ornithine [cytosol] <=> L_Proline [cytosol] + Sodium [cytosol] + L_Ornithine [outside the cell]. L_Proline@ext + Sodium@ext + L_Ornithine@cyto <=> L_Proline@cyto + Sodium@cyto + L_Ornithine@ext, no gene assigned.
- L_Ornithine [outside the cell] + L_Asparagine [cytosol] <=> L_Ornithine [cytosol] + L_Asparagine [outside the cell]. L_Ornithine@ext + L_Asparagine@cyto <=> L_Ornithine@cyto + L_Asparagine@ext, no gene assigned.
- L_Asparagine [outside the cell] + Sodium [outside the cell] + L_Ornithine [cytosol] <=> L_Asparagine [cytosol] + Sodium [cytosol] + L_Ornithine [outside the cell]. L_Asparagine@ext + Sodium@ext + L_Ornithine@cyto <=> L_Asparagine@cyto + Sodium@cyto + L_Ornithine@ext, no gene assigned.
- L_Ornithine [outside the cell] + L_Valine [cytosol] <=> L_Ornithine [cytosol] + L_Valine [outside the cell]. L_Ornithine@ext + L_Valine@cyto <=> L_Ornithine@cyto + L_Valine@ext, no gene assigned.
- L_Valine [outside the cell] + Sodium [outside the cell] + L_Ornithine [cytosol] <=> L_Valine [cytosol] + Sodium [cytosol] + L_Ornithine [outside the cell]. L_Valine@ext + Sodium@ext + L_Ornithine@cyto <=> L_Valine@cyto + Sodium@cyto + L_Ornithine@ext, no gene assigned.
- L_Ornithine [outside the cell] + L_Threonine [cytosol] <=> L_Ornithine [cytosol] + L_Threonine [outside the cell]. L_Ornithine@ext + L_Threonine@cyto <=> L_Ornithine@cyto + L_Threonine@ext, no gene assigned.
- L_Threonine [outside the cell] + Sodium [outside the cell] + L_Ornithine [cytosol] <=> L_Threonine [cytosol] + Sodium [cytosol] + L_Ornithine [outside the cell]. L_Threonine@ext + Sodium@ext + L_Ornithine@cyto <=> L_Threonine@cyto + Sodium@cyto + L_Ornithine@ext, no gene assigned.
- L_Ornithine [outside the cell] + L_Homoserine [cytosol] <=> L_Ornithine [cytosol] + L_Homoserine [outside the cell]. L_Ornithine@ext + L_Homoserine@cyto <=> L_Ornithine@cyto + L_Homoserine@ext, no gene assigned.
- L_Homoserine [outside the cell] + Sodium [outside the cell] + L_Ornithine [cytosol] <=> L_Homoserine [cytosol] + Sodium [cytosol] + L_Ornithine [outside the cell]. L_Homoserine@ext + Sodium@ext + L_Ornithine@cyto <=> L_Homoserine@cyto + Sodium@cyto + L_Ornithine@ext, no gene assigned.
- L_Citrulline [outside the cell] + L_Ornithine [cytosol] <=> L_Citrulline [cytosol] + L_Ornithine [outside the cell]. L_Citrulline@ext + L_Ornithine@cyto <=> L_Citrulline@cyto + L_Ornithine@ext, no gene assigned.
- L_Ornithine [outside the cell] + L_Citrulline [cytosol] <=> L_Ornithine [cytosol] + L_Citrulline [outside the cell]. L_Ornithine@ext + L_Citrulline@cyto <=> L_Ornithine@cyto + L_Citrulline@ext, no gene assigned.
- L_Citrulline [outside the cell] + L_Ornithine [cytosol] <=> L_Citrulline [cytosol] + L_Ornithine [outside the cell]. L_Citrulline@ext + L_Ornithine@cyto <=> L_Citrulline@cyto + L_Ornithine@ext, no gene assigned.
- L_Ornithine [outside the cell] + L_Citrulline [cytosol] <=> L_Ornithine [cytosol] + L_Citrulline [outside the cell]. L_Ornithine@ext + L_Citrulline@cyto <=> L_Ornithine@cyto + L_Citrulline@ext, no gene assigned.
- L_Isoleucine [outside the cell] + Sodium [outside the cell] + L_Ornithine [cytosol] <=> L_Isoleucine [cytosol] + Sodium [cytosol] + L_Ornithine [outside the cell]. L_Isoleucine@ext + Sodium@ext + L_Ornithine@cyto <=> L_Isoleucine@cyto + Sodium@cyto + L_Ornithine@ext, no gene assigned.
- L_Tryptophan [outside the cell] + L_Isoleucine [cytosol] <=> L_Tryptophan [cytosol] + L_Isoleucine [outside the cell]. L_Tryptophan@ext + L_Isoleucine@cyto <=> L_Tryptophan@cyto + L_Isoleucine@ext, no gene assigned.
- L_Tryptophan [outside the cell] <=> L_Tryptophan [cytosol]. L_Tryptophan@ext <=> L_Tryptophan@cyto, no gene assigned.
- L_Tryptophan [cytosol] => L_Tryptophan [mitochondrium]. L_Tryptophan@A __> L_Tryptophan@B, no gene assigned.
- L_Tryptophan [outside the cell] + L_Tryptophan [cytosol] + Sodium [outside the cell] <=> L_Tryptophan [cytosol] + L_Tryptophan [outside the cell] + Sodium [cytosol]. L_Tryptophan@ext + L_Tryptophan@cyto + Sodium@ext <=> L_Tryptophan@cyto + L_Tryptophan@ext + Sodium@cyto, no gene assigned.
- L_Tryptophan [cytosol] + Sodium [cytosol] <=> L_Tryptophan [outside the cell] + Sodium [outside the cell]. L_Tryptophan@A + Sodium@A <=> L_Tryptophan@B + Sodium@B, no gene assigned.
- L_Tryptophan [outside the cell] + L_Phenylalanine [cytosol] <=> L_Tryptophan [cytosol] + L_Phenylalanine [outside the cell]. L_Tryptophan@ext + L_Phenylalanine@cyto <=> L_Tryptophan@cyto + L_Phenylalanine@ext, no gene assigned.
- L_Phenylalanine [outside the cell] + L_Tryptophan [cytosol] <=> L_Phenylalanine [cytosol] + L_Tryptophan [outside the cell]. L_Phenylalanine@ext + L_Tryptophan@cyto <=> L_Phenylalanine@cyto + L_Tryptophan@ext, no gene assigned.